Glyoxylate and dicarboxylate metabolism in Fannyhessea vaginae
Subsystem of 82135.84 (emmamglass/bacterialvaginosis_interactions), a genome-scale metabolic model of Fannyhessea vaginae. It holds 4 reactions and 6 genes.
The model file names no subsystems; reactions are grouped by the subsystem or pathway that their identifiers have in BiGG, VMH, KEGG or MetaCyc, so a group may be only a fragment of its pathway.
The model names genes by KEGG entries, such as olo:ADJ70_11735. These are probably homologs, not this organism's own genes.

1. Phosphoglycolate Phosphatase, Glyoxysomal (rxn35247_c), EC 3.1.3.18
   2-Phosphoglycolate + H2O => Glycolate + Phosphate  (cytosol)
   Genes: olo:ADJ70_11735 or fra:Francci3_4396 or pcat:Pcatena_05240 or roo:G5S37_20100

2. Formyltetrahydrofolate Hydrolase (rxn32194_c), EC 3.5.1.10
   H2O + 10-Formyltetrahydrofolate <=> Formate + H+ + Tetrahydrofolate  (cytosol)
   Genes: hje:HacjB3_04890

3. Aminomethyltransferase (rxn19763_c), EC 1.4.4.2, 1.8.1.4, 2.1.2.10
   NAD + Glycine + Tetrahydrofolate <=> NADH + CO2 + NH3 + 5-10-Methylenetetrahydrofolate  (cytosol)
   Genes: ols:Olsu_0937

4. hydrogen-peroxide:hydrogen-peroxide oxidoreductase (rxn00006_c), EC 1.11.1.21, 1.11.1.6
   2 H2O2 => O2 + 2 H2O  (cytosol)